A KEGG organism pathway
Organism: Brucella suis bv. 2 PT09143 (Prokaryotes > Bacteria > Alphaproteobacteria > Brucella)
Derived from the reference map by orthology, which does not show that the pathway is active here.

Reactions
* L-Tyrosine <=> 3-(4-Hydroxyphenyl)pyruvate. L-Tyrosine + 2-Oxoglutarate <=> 3-(4-Hydroxyphenyl)pyruvate + L-Glutamate (R00734, EC 2.6.1.1, 2.6.1.9). Catalysed by aspartate aminotransferase: BSPT1_I1528; histidinol-phosphate aminotransferase: hisC (BSPT1_I1804), hisC (BSPT1_I1083).
* 2-Hydroxy-5-carboxymethylmuconate semialdehyde <=> 5-Carboxymethyl-2-hydroxymuconate. 2-Hydroxy-5-carboxymethylmuconate semialdehyde + NAD+ + H2O <=> 5-Carboxymethyl-2-hydroxymuconate + NADH + H+ (R04418, EC 1.2.1.60). Catalysed by 5-carboxymethyl-2-hydroxymuconic-semialdehyde dehydrogenase: BSPT1_II1348.
* 5-Carboxymethyl-2-hydroxymuconate <=> 5-Carboxy-2-oxohept-3-enedioate (R04379, EC 5.3.3.10). Catalysed by 5-carboxymethyl-2-hydroxymuconate isomerase: BSPT1_II1349.
* 3-Fumarylpyruvate => Pyruvate + Fumarate. 3-Fumarylpyruvate + H2O <=> Fumarate + Pyruvate (R01085, EC 3.7.1.20). Catalysed by fumarylpyruvate hydrolase: BSPT1_I0057.
* 2-Hydroxyhepta-2,4-dienedioate => 2,4-Dihydroxyhept-2-enedioate. 2-Hydroxyhepta-2,4-dienedioate + H2O <=> 2,4-Dihydroxyhept-2-enedioate (R06897, EC 4.2.1.-). Catalysed by 2-oxo-hept-3-ene-1,7-dioate hydratase: BSPT1_II1345.
* 2,4-Dihydroxyhept-2-enedioate => Succinate semialdehyde. Succinate semialdehyde + Pyruvate <=> 2,4-Dihydroxyhept-2-enedioate (R01647, EC 4.1.2.52). Catalysed by 4-hydroxy-2-oxoheptanedioate aldolase: BSPT1_I0874, hpaI (BSPT1_II1343).
* Succinate semialdehyde => Succinate. Succinate semialdehyde + NAD+ + H2O <=> Succinate + NADH + H+ (R00713, EC 1.2.1.16). Catalysed by succinate-semialdehyde dehydrogenase / glutarate-semialdehyde dehydrogenase: BSPT1_II0352, BSPT1_II1028, gabD (BSPT1_II1080).
* Succinate semialdehyde => Succinate. Succinate semialdehyde + NADP+ + H2O <=> Succinate + NADPH + H+ (R00714, EC 1.2.1.16, 1.2.1.79). Catalysed by succinate-semialdehyde dehydrogenase / glutarate-semialdehyde dehydrogenase: BSPT1_II0352, BSPT1_II1028, gabD.
* 2-Oxohept-3-enedioate => 2,4-Dihydroxyhept-2-enedioate. 2-Oxohept-3-enedioate + H2O <=> 2,4-Dihydroxyhept-2-enedioate (R04132, EC 4.2.1.-). Catalysed by 2-oxo-hept-3-ene-1,7-dioate hydratase: BSPT1_II1345.
* 3,4-Dihydroxyphenylethyleneglycol <=> 3,4-Dihydroxymandelaldehyde. 3,4-Dihydroxyphenylethyleneglycol + NAD+ <=> 3,4-Dihydroxymandelaldehyde + NADH + H+ (R04880, EC 1.1.1.1). Catalysed by alcohol dehydrogenase: BSPT1_I0868, BSPT1_II0673, BSPT1_II0354; S-(hydroxymethyl)glutathione dehydrogenase / alcohol dehydrogenase: BSPT1_I0130; alcohol dehydrogenase, propanol-preferring: BSPT1_I0202, BSPT1_I0651.

Name of this pathway: Tyrosine metabolism - Brucella suis bv. 2 PT09143
KEGG pathway bsup00350
Class: Metabolism > Amino acid metabolism
